AGORA2 Bacteroides dorei CL02T12C06: Unassigned
Organism: Bacteroides dorei CL02T12C06
4 reactions and 8 genes.

1. Oxaloacetate Decarboxylase (OAADC), EC 1.1.1.38, 1.1.1.40, 4.1.1.-, 4.1.1.3
   H+ + Oxaloacetate => CO2 + Pyruvate  (cytosol)
   Genes: HMPREF1064_RS01475 or (HMPREF1064_RS01480 or HMPREF1064_RS08685) or (HMPREF1064_RS01485 or HMPREF1064_RS21435)

2. ATP:(R)-Glycerate 3-Phosphotransferase Ec:2.7.1.31 (r0339)
   ATP + D-glycerate => 3-Phospho-D-glycerate + ADP + H+  (cytosol)
   Genes: HMPREF1064_RS00195 or HMPREF1064_RS15965

3. Isocitrate:NADP+ Oxidoreductase (Decarboxylating) Ec:1.1.1.42 (r0422)
   Isocitrate + NADP+ <=> oxalatosuccinate(3-) + H+ + NADPH  (cytosol)
   Genes: HMPREF1064_RS01415

4. Oxalosuccinate:NADP+ Oxidoreductase (Decarboxylating) Ec:1.1.1.42 (r0082)
   oxalatosuccinate(3-) + H+ => 2-Oxoglutarate + CO2  (cytosol)
   Genes: HMPREF1064_RS01415

Genes: HMPREF1064_RS01475, HMPREF1064_RS01480, HMPREF1064_RS08685, HMPREF1064_RS01485, HMPREF1064_RS21435, HMPREF1064_RS01415, HMPREF1064_RS00195, HMPREF1064_RS15965